Pathway: Thiamine metabolism - Enterobacter sp. JJBC
KEGG pathway entj00730
Organism: Enterobacter sp. JJBC (Prokaryotes > Bacteria > Enterobacteria > Enterobacter)
Derived from the reference map by orthology, which does not show that the pathway is active here.
Only part of this genome's gene assignments is listed here.
Class: Metabolism > Metabolism of cofactors and vitamins

[Thiamine biosynthesis, prokaryotes, AIR (+ DXP/tyrosine) => TMP/TPP (module M00127, complete in this genome)]
(1) Sulfur-carrier protein => Adenylyl-[sulfur-carrier protein]. Sulfur-carrier protein + ATP <=> Adenylyl-[sulfur-carrier protein] + Diphosphate (R07459, EC 2.7.7.73). Catalysed by sulfur carrier protein ThiS adenylyltransferase: thiF (RY075_01360).
(2) Adenylyl-[sulfur-carrier protein] => Thiocarboxy-[sulfur-carrier protein]. [Enzyme]-S-sulfanylcysteine + Adenylyl-[sulfur-carrier protein] + Reduced acceptor <=> AMP + Thiocarboxy-[sulfur-carrier protein] + [Enzyme]-cysteine + Acceptor (R07461, EC 2.8.1.4). Catalysed by tRNA uracil 4-sulfurtransferase: thiI (RY075_05425).
(3) New starting compound: L-Tyrosine => Iminoglycine. L-Tyrosine + S-Adenosyl-L-methionine + Reduced acceptor <=> Iminoglycine + 4-Cresol + 5'-Deoxyadenosine + L-Methionine + Acceptor (R10246, EC 4.1.99.19). Catalysed by 2-iminoacetate synthase: thiH (RY075_01345).
(4) 1-Deoxy-D-xylulose 5-phosphate + Iminoglycine + Thiocarboxy-[sulfur-carrier protein] => 2-[(2R,5Z)-2-Carboxy-4-methylthiazol-5(2H)-ylidene]ethyl phosphate. 1-Deoxy-D-xylulose 5-phosphate + Iminoglycine + Thiocarboxy-[sulfur-carrier protein] <=> 2-[(2R,5Z)-2-Carboxy-4-methylthiazol-5(2H)-ylidene]ethyl phosphate + Sulfur-carrier protein + 2 H2O (R10247, EC 2.8.1.10). Catalysed by thiazole synthase: thiG (RY075_01350).
(5) 2-[(2R,5Z)-2-Carboxy-4-methylthiazol-5(2H)-ylidene]ethyl phosphate => 2-(2-Carboxy-4-methylthiazol-5-yl)ethyl phosphate. Reaction R09977.
(6) New starting compound: Aminoimidazole ribotide => 4-Amino-2-methyl-5-(phosphooxymethyl)pyrimidine. Aminoimidazole ribotide + S-Adenosyl-L-methionine <=> 4-Amino-2-methyl-5-(phosphooxymethyl)pyrimidine + 5'-Deoxyadenosine + L-Methionine + Formate + CO (R03472, EC 4.1.99.17). Catalysed by phosphomethylpyrimidine synthase: thiC (RY075_01370).
(7) 4-Amino-2-methyl-5-(phosphooxymethyl)pyrimidine => 4-Amino-5-hydroxymethyl-2-methylpyrimidine diphosphate. Reaction R04509.
(8) 4-Amino-5-hydroxymethyl-2-methylpyrimidine diphosphate + 2-(2-Carboxy-4-methylthiazol-5-yl)ethyl phosphate => Thiamin monophosphate. 4-Amino-5-hydroxymethyl-2-methylpyrimidine diphosphate + 2-(2-Carboxy-4-methylthiazol-5-yl)ethyl phosphate <=> Thiamin monophosphate + Diphosphate + CO2 (R10712, EC 2.5.1.3). Catalysed by thiamine-phosphate pyrophosphorylase: thiE (RY075_01365).
(9) Thiamin monophosphate => Thiamin diphosphate. ATP + Thiamin monophosphate <=> ADP + Thiamin diphosphate (R00617, EC 2.7.4.16). Catalysed by thiamine-monophosphate kinase: thiL (RY075_05400).

[Thiamine salvage pathway, HMP/HET => TMP (module M00899, complete in this genome)]
(1) 5-(2-Hydroxyethyl)-4-methylthiazole => 4-Methyl-5-(2-phosphooxyethyl)thiazole. ATP + 5-(2-Hydroxyethyl)-4-methylthiazole <=> ADP + 4-Methyl-5-(2-phosphooxyethyl)thiazole (R04448, EC 2.7.1.50). Catalysed by hydroxyethylthiazole kinase: thiM (RY075_15220).
(2) New starting compound: 4-Amino-5-hydroxymethyl-2-methylpyrimidine => 4-Amino-2-methyl-5-(phosphooxymethyl)pyrimidine. Reaction R03471.
(3) 4-Amino-2-methyl-5-(phosphooxymethyl)pyrimidine => 4-Amino-5-hydroxymethyl-2-methylpyrimidine diphosphate. Reaction R04509.
(4) 4-Amino-5-hydroxymethyl-2-methylpyrimidine diphosphate + 4-Methyl-5-(2-phosphooxyethyl)thiazole => Thiamin monophosphate. 4-Amino-5-hydroxymethyl-2-methylpyrimidine diphosphate + 4-Methyl-5-(2-phosphooxyethyl)thiazole <=> Diphosphate + Thiamin monophosphate (R03223, EC 2.5.1.3). Catalysed by thiamine-phosphate pyrophosphorylase: thiE.

[Further reactions]
- Thiamine => Thiamin monophosphate. ATP + Thiamine <=> ADP + Thiamin monophosphate (R02134, EC 2.7.1.89). Catalysed by thiamine kinase: thiK (RY075_08745).
- D-Glyceraldehyde 3-phosphate + Pyruvate => 1-Deoxy-D-xylulose 5-phosphate. Pyruvate + D-Glyceraldehyde 3-phosphate <=> 1-Deoxy-D-xylulose 5-phosphate + CO2 (R05636, EC 2.2.1.7). Catalysed by 1-deoxy-D-xylulose-5-phosphate synthase: dxs (RY075_05410).
- [Enzyme]-cysteine + L-Cysteine => [Enzyme]-S-sulfanylcysteine. [Enzyme]-cysteine + L-Cysteine <=> [Enzyme]-S-sulfanylcysteine + L-Alanine (R07460, EC 2.8.1.7). Catalysed by cysteine desulfurase: iscS (RY075_16835).

[Modules complete in this genome]
- Thiamine biosynthesis, prokaryotes, AIR (+ DXP/tyrosine) => TMP/TPP (M00127)
- Thiamine salvage pathway, HMP/HET => TMP (M00899)
